A KEGG organism pathway
Organism: Bacillus sp. 275 (Prokaryotes > Bacteria > Bacilli > Bacillus)
Derived from the reference map by orthology, which does not show that the pathway is active here.

[Reactions]
* 3-Oxopropanoate => Acetyl-CoA. 3-Oxopropanoate + CoA + NAD+ <=> Acetyl-CoA + CO2 + NADH + H+ (R00705, EC 1.2.1.18, 1.2.1.27). Catalysed by malonate-semialdehyde dehydrogenase (acetylating) / methylmalonate-semialdehyde dehydrogenase: BZ167_10425.
* 3-Oxopropanoate => Acetyl-CoA. 3-Oxopropanoate + CoA + NADP+ <=> Acetyl-CoA + CO2 + NADPH + H+ (R00706, EC 1.2.1.18). Catalysed by malonate-semialdehyde dehydrogenase (acetylating) / methylmalonate-semialdehyde dehydrogenase: BZ167_10425.
* beta-Alanine <=> 3-Oxopropanoate. beta-Alanine + 2-Oxoglutarate <=> 3-Oxopropanoate + L-Glutamate (R00908, EC 2.6.1.19). Catalysed by 4-aminobutyrate aminotransferase / (S)-3-amino-2-methylpropionate transaminase / 5-aminovalerate transaminase: BZ167_07640.
* beta-Alanine => Pantothenate. ATP + (R)-Pantoate + beta-Alanine <=> AMP + Diphosphate + Pantothenate (R02473, EC 6.3.2.1). Catalysed by pantoate--beta-alanine ligase: BZ167_18825.
* L-Aspartate => beta-Alanine. L-Aspartate <=> beta-Alanine + CO2 (R00489, EC 4.1.1.11). Catalysed by aspartate 1-decarboxylase: BZ167_18830.
* 3-Aminopropanal => beta-Alanine. 3-Aminopropanal + NAD+ + H2O <=> beta-Alanine + NADH + H+ (R00904, EC 1.2.1.3). Catalysed by aldehyde dehydrogenase (NAD+): BZ167_10365, BZ167_15680, BZ167_19505.
* 4-Aminobutyraldehyde => 4-Aminobutanoate. 4-Aminobutyraldehyde + NAD+ + H2O <=> 4-Aminobutanoate + NADH + H+ (R02549, EC 1.2.1.3). Catalysed by aldehyde dehydrogenase (NAD+): BZ167_10365, BZ167_15680, BZ167_19505.

The pathway described above: beta-Alanine metabolism - Bacillus sp. 275
KEGG pathway bazs00410
Class: Metabolism > Metabolism of other amino acids
